Path2Models BMID000000142030: Reactions with no subsystem
Organism: Prochlorococcus marinus (strain MIT 9515)
16 reactions and 21 genes.

1. O3-acetyl-L-serine:thiosulfate 2-amino-2-carboxyethyltransferase (reducing, L-cysteine-forming), EC 2.5.1.47, 2.5.1.49, 4.2.99.8
   H(+) + thioredoxin + trioxidosulfanidosulfate(1-) + O-acetyl-L-serine zwitterion <-> thioredoxin disulfide + acetate + L-cysteine zwitterion + HSO(3)(-)  (intracellular)
   Genes: cysK or cysK or P9515_RS03515

2. citrate oxaloacetate-lyase (forming acetate from the pro-S carboxymethyl group of citrate), EC 4.1.3.6
   citrate <-> acetate + oxaloacetate  (intracellular)
   Genes: P9515_RS00925

3. R02508, EC 2.5.1.48
   H(+) + succinate(2-) + cystathionine <-> L-cysteine zwitterion + O-succinyl-L-homoserinate(1-)  (intracellular)
   Genes: P9515_RS02315 or P9515_RS02320

4. 2-Acetolactate pyruvate-lyase (carboxylating), EC 2.2.1.6
   pyruvate + 2-Hydroxyethyl-ThPP <-> H(+) + 2-acetyllactate + Thiamine diphosphate  (intracellular)
   Genes: ilvB or ilvN

5. citrate hydroxymutase, EC 4.2.1.3
   isocitrate(3-) <-> citrate  (intracellular)
   Genes: acnB

6. 2-oxoglutarate:[dihydrolipoyllysine-residue succinyltransferase]-lipoyllysine 2-oxidoreductase (decarboxylating, acceptor-succinylating), EC 1.2.4.2
   2 H(+) + 2-oxoglutarate + Enzyme N6-(lipoyl)lysine <-> CO(2) + [Dihydrolipoyllysine-residue succinyltransferase] S-succinyldihydrolipoyllysine  (intracellular)
   Genes: lpdA

7. pyruvate:NAD+ 2-oxidoreductase (CoA-acetylating), EC 1.2.1.-, 1.2.1.51, 1.2.4.1, 1.8.1.4, 2.3.1.12
   CoA + pyruvate + NAD(+) <-> NADH(2-) + CO(2) + acetyl-CoA(4-)  (intracellular)
   Genes: P9515_RS02300 or P9515_RS04935 or pdhA or lpdA

8. Acetyl-CoA:carbon-dioxide ligase (ADP-forming), EC 6.4.1.2
   acetyl-CoA(4-) + Carboxybiotin-carboxyl-carrier protein <-> malonyl-CoA(5-) + Holo-[carboxylase]  (intracellular)
   Genes: accB or accC or P9515_RS02965 or accD

9. biotin-carboxyl-carrier-protein:carbon-dioxide ligase (ADP-forming), EC 6.3.4.14
   ATP + bicarbonate + Holo-[carboxylase] <-> Carboxybiotin-carboxyl-carrier protein + ADP + phosphate  (intracellular)
   Genes: accC or accB or P9515_RS02965 or accD

10. 2-Oxoglutarate dehydrogenase complex, EC 1.2.1.52, 1.2.4.2, 1.8.1.4, 2.3.1.61
   CoA + 2-oxoglutarate + NAD(+) <-> NADH(2-) + CO(2) + succinyl-CoA(5-)  (intracellular)
   Genes: lpdA

11. RXN-13158.c, EC 1.1.1.85
   NAD(+) + (2R,3S)-3-isopropylmalate(2-) <-> NADH(2-) + CO(2) + 4-methyl-2-oxopentanoate  (intracellular)
   Genes: leuB

12. L-Histidinol:NAD+ oxidoreductase, EC 1.1.1.23
   3 H(+) + 2 NADH(2-) + L-histidine zwitterion <-> L-histidinol(1+) + H2O + 2 NAD(+)  (intracellular)
   Genes: hisD

13. 3-isopropylmalate dehydratase, EC 4.2.1.33
   (2S)-2-isopropylmalate(2-) <-> (2R,3S)-3-isopropylmalate(2-)  (intracellular)
   Genes: leuC or leuD

14. BIOMASS_REACTION
   glycine + L-tyrosine zwitterion + L-aspartate(1-) + L-lysinium(1+) + L-threonine zwitterion + L-isoleucine zwitterion + L-leucine zwitterion + L-valine zwitterion + L-argininium(1+) + L-asparagine zwitterion + glutamate(1-) + L-glutamine zwitterion + L-proline + L-histidine zwitterion + L-alanine zwitterion + L-serine + L-cysteine zwitterion + L-methionine zwitterion + L-phenylalanine + L-tryptophan zwitterion + AMP + GMP(3-) + CMP + UMP(2-) + dAMP + dGMP(2-) + dCMP(2-) + dTMP + glycogen + ATP -> ADP + phosphate + biomass  (biomass)

15. R07465
   2-iminoacetate + C15815 + L-tyrosine zwitterion <-> 4-methyl-5-(2-phosphonatooxyethyl)thiazole(2-)  (intracellular)
   Genes: P9515_RS08905

16. R07464
   4-methyl-5-(2-phosphonatooxyethyl)thiazole(2-) <-> C15815 + 1-deoxy-D-xylulose 5-phosphate(2-) + L-tyrosine zwitterion  (intracellular)
   Genes: P9515_RS08905

Genes: accC, accB, P9515_RS02965, accD, cysK, P9515_RS03515, ilvB, ilvN, P9515_RS08905, P9515_RS02315, P9515_RS02320, acnB, P9515_RS02300, P9515_RS04935, pdhA, lpdA, P9515_RS00925, leuB, leuC, leuD, hisD